Heme synthesis in Escherichia coli MP021017 5
Subsystem of AGORA2 Escherichia coli MP021017 5, a genome-scale metabolic model of Escherichia coli MP021017 5, version 2.01. It holds 9 reactions and 10 genes.

1. Ferrochelatase, Cytosol (FCLTc)
   Fe2+ + Protoporphyrin → 2 proton + Protoheme  (cytosol)
   Genes: ECMP0210175_RS02045
   MetaNetX MNXR70157

2. Heme O synthase (HEMEOS), EC 2.5.1.-
   Farnesyl diphosphate + Water + Protoheme → Heme O + Diphosphate  (cytosol)
   Genes: ECMP0210175_RS01805
   MetaNetX MNXR83103

3. glutamate-1-semialdehyde aminotransferase (G1SAT), EC 5.4.3.8
   L-Glutamate 1-semialdehyde ⇌ 5-Amino-4-oxopentanoate  (cytosol)
   Genes: ECMP0210175_RS00985
   MetaNetX MNXR2422

4. Porphobilinogen Synthase (PPBNGS), EC 4.2.1.24
   2 5-Amino-4-oxopentanoate → 2 Water + proton + Porphobilinogen  (cytosol)
   Genes: ECMP0210175_RS01515
   Rhea 24067; KEGG R00036; MetaNetX MNXR103095

5. Hydroxymethylbilane Synthase (HMBS), EC 2.5.1.61, 4.3.1.8
   Water + 4 Porphobilinogen → Hydroxymethylbilane + 4 Ammonium  (cytosol)
   Genes: ECMP0210175_RS21440
   Rhea 13188; KEGG R00084; MetaNetX MNXR100658

6. Uroporphyrinogen-Iii Synthase (UPP3S), EC 4.2.1.75
   Hydroxymethylbilane → Water + Uroporphyrinogen III  (cytosol)
   Genes: ECMP0210175_RS21435 or (WP_001687232.1 or ECMP0210175_RS01345)
   KEGG R03165; MetaNetX MNXR105139

7. Uroporphyrinogen Decarboxylase (Uroporphyrinogen Iii) (UPPDC1), EC 4.1.1.37
   4 proton + Uroporphyrinogen III → 4 Carbon dioxide + Coproporphyrinogen III  (cytosol)
   Genes: ECMP0210175_RS22425
   KEGG R03197; MetaNetX MNXR105140

8. Coproporphyrinogen Oxidase (O2 Required) (CPPPGO), EC 1.3.3.3
   Coproporphyrinogen III + 2 proton + O2 → 2 Carbon dioxide + 2 Water + Protoporphyrinogen IX  (cytosol)
   Genes: ECMP0210175_RS03585
   Rhea 18260; KEGG R03220; MetaNetX MNXR96880

9. uroporphyrinogen decarboxylase (uroporphyrinogen I) (UPPDC2b), EC 4.1.1.37
   UroporphyrinogenI + 4 proton → 4 Carbon dioxide + Coproporphyrinogen I  (cytosol)
   Genes: ECMP0210175_RS22425
   MetaNetX MNXR5289

Genes: ECMP0210175_RS03585, ECMP0210175_RS02045, ECMP0210175_RS00985, ECMP0210175_RS01805, ECMP0210175_RS21440, ECMP0210175_RS01515, ECMP0210175_RS21435, WP_001687232.1, ECMP0210175_RS01345, ECMP0210175_RS22425